AGORA2 Streptococcus mutans TCI 173: Thiamine metabolism
Organism: Streptococcus mutans TCI 173
5 reactions and 8 genes.

- H2O + thiamine(1+) triphosphate(4-) -> H+ + phosphate + Thiamine diphosphate in the cytosol. Thiamine-Triphosphatase (EC 3.6.1.28), encoded by WP_002267428.1.
- ATP + L-cysteine + 1-deoxy-D-xylulose 5-phosphate + L-tyrosine -> 4-Hydroxy-benzyl alcohol + 4-Methyl-5-(2-phosphoethyl)-thiazole + L-alanine + AMP + CO2 + H2O + H+ + Diphosphate in the cytosol. thiazole phosphate synthesis, encoded by unknown genes and (WP_019805911.1 or K97_RS0104650) and unknown gene.
- ATP + Thiamin -> AMP + H+ + Thiamine diphosphate in the cytosol. Thiamin Pyrophosphokinase (Ec 2.7.6.2), encoded by K97_RS0101510.
- H2O + Thiamin -> 4-Amino-5-hydroxymethyl-2-methylpyrimidine + 4-Methyl-5-(2-hydroxyethyl)-thiazole + H+ in the cytosol. thiaminase (EC 3.5.99.2), encoded by K97_RS0102815 or WP_019313897.1.
- ATP + Thiamin monophosphate -> ADP + Thiamine diphosphate in the cytosol. thiamine-phosphate kinase (EC 2.7.4.16), encoded by WP_002271088.1 or K97_RS0104140.

Genes: WP_002267428.1, WP_019805911.1, K97_RS0104650, K97_RS0101510, K97_RS0102815, WP_019313897.1, WP_002271088.1, K97_RS0104140